One subsystem of KBase model GCF_000013425.1, a genome-scale metabolic model of Staphylococcus aureus subsp. aureus NCTC 8325: 3 reactions and 2 genes.
The model file names no subsystems; reactions are grouped by the subsystem or pathway that their identifiers have in BiGG, VMH, KEGG or MetaCyc, so a group may be only a fragment of its pathway.

- L-Alanine <=> D-Alanine in the cytosol. alanine racemase (EC 5.1.1.1), encoded by SAOUHSC_02305.
- 2-Oxoglutarate + D-Alanine <=> Pyruvate + D-Glutamate in the cytosol. D-Alanine:2-oxoglutarate aminotransferase (EC 2.6.1.21), encoded by SAOUHSC_01867.
- ATP + 2 D-Alanine => ADP + Phosphate + H+ + Ala-Ala in the cytosol. D-AlanineD-Alanine ligase (ADP-forming) (EC 6.3.2.4), no gene assigned.

Genes: SAOUHSC_01867, SAOUHSC_02305

Subsystem: D-Alanine metabolism